One subsystem of AGORA2 Aeromonas veronii AER39, a genome-scale metabolic model of Aeromonas veronii AER39, version 2.01: 14 reactions and 23 genes.

1. Erythrose 4-phosphate dehydrogenase, EC 1.2.1.72
   D-Erythrose 4-phosphate + H2O + NAD+ <-> 4-Phospho-D-erythronate + 2 H+ + NADH  (cytosol)
   Genes: 1073382.3.1313.peg

2. Erythronate 4-phosphate (4per) dehydrogenase, EC 1.1.1.290
   4-Phospho-D-erythronate + NAD+ <-> H+ + NADH + 2-Oxo-3-hydroxy-4-phosphobutanoate  (cytosol)
   Genes: 1073382.3.1396_4.peg or 1073382.3.2302_4.peg or 1073382.3.2951_4.peg or 1073382.3.346_3.peg or 1073382.3.983_4.peg

3. O-Phospho-4-hydroxy-L-threonine:2-oxoglutarate aminotransferase, EC 2.6.1.52
   L-glutamate + 2-Oxo-3-hydroxy-4-phosphobutanoate <-> 2-Oxoglutarate + O-Phospho-4-hydroxy-L-threonine  (cytosol)
   Genes: 1073382.3.2012.peg

4. 4-Hydroxy-L-threonine synthase, EC 4.2.3.1
   H2O + O-Phospho-4-hydroxy-L-threonine -> 4-Hydroxy-L-threonine + phosphate  (cytosol)
   Genes: HMPREF1167_RS12735 or WP_005338116.1

5. NAD-dependent threonine 4-phosphate dehydrogenase, EC 1.1.1.262
   NAD+ + O-Phospho-4-hydroxy-L-threonine <-> 2-Amino-3-oxo-4-phosphonooxybutyrate + H+ + NADH  (cytosol)
   Genes: 1073382.3.3003_6.peg

6. 4-hydroxythreonine-4-phosphate dehydrogenase, EC 1.1.1.262
   2-Amino-3-oxo-4-phosphonooxybutyrate + H+ -> 3-Amino-2-oxopropyl phosphate + CO2  (cytosol)
   Genes: HMPREF1167_RS15015

7. pyridoxine 5-phosphate synthase, EC 2.6.99.2
   3-Amino-2-oxopropyl phosphate + 1-deoxy-D-xylulose 5-phosphate -> 2 H2O + H+ + Pyridoxine 5-phosphate + phosphate  (cytosol)
   Genes: 1073382.3.1146.peg

8. Pyridoxine 5-Phosphate Oxidase, EC 1.4.3.5
   O2 + Pyridoxine 5-phosphate -> Hydrogen peroxide + Pyridoxal 5-phosphate  (cytosol)
   Genes: 1073382.3.763.peg

9. pyridoxine 5-phosphate oxidase (anaerboic, EC 1.4.3.5
   NAD+ + Pyridoxine 5-phosphate -> H+ + NADH + Pyridoxal 5-phosphate  (cytosol)

10. 4-(phosphonooxy)threonine:NAD oxidoreductase
   NAD+ + O-Phospho-4-hydroxy-L-threonine <-> 3-Amino-2-oxopropyl phosphate + CO2 + NADH  (cytosol)
   Genes: HMPREF1167_RS15015

11. Pyridoxamine Kinase, EC 2.7.1.35
   ATP + Pyridoxamine -> ADP + H+ + Pyridoxamine 5-phosphate  (cytosol)
   Genes: (WP_005338484.1 or HMPREF1167_RS13690 or HMPREF1167_RS01255 or WP_005333593.1) or (WP_005338117.1 or HMPREF1167_RS12740)

12. Pyridoxamine 5-Phosphate Oxidase, EC 1.4.3.5
   H2O + O2 + Pyridoxamine 5-phosphate -> Hydrogen peroxide + Ammonium + Pyridoxal 5-phosphate  (cytosol)
   Genes: WP_005334637.1 or HMPREF1167_RS03785

13. Pyridoxal Kinase, EC 2.7.1.35
   ATP + Pyridoxal -> ADP + H+ + Pyridoxal 5-phosphate  (cytosol)
   Genes: 1073382.3.250_11.peg or 1073382.3.2737_11.peg

14. Pyridoxine Kinase, EC 2.7.1.35
   ATP + Pyridoxine -> ADP + H+ + Pyridoxine 5-phosphate  (cytosol)
   Genes: (WP_005333593.1 or HMPREF1167_RS13690 or HMPREF1167_RS01255 or WP_005338484.1) or (WP_005338117.1 or HMPREF1167_RS12740)

Subsystem: Vitamin B6 metabolism